AGORA2 Enterococcus faecium E2297: Citric acid cycle
Organism: Enterococcus faecium E2297
7 reactions and 6 genes.

reaction | equation | compartment | EC | gene rule | PMID
MDH: Malate Dehydrogenase | L-malate + NAD+ <=> H+ + NADH + Oxaloacetate | cytosol | 1.1.1.299, 1.1.1.37 | 1138920.3.2178_38.peg or 1138920.3.676_38.peg | -
PPCKr: phosphoenolpyruvate carboxykinase | ATP + Oxaloacetate <=> ADP + CO2 + Phosphoenolpyruvate | cytosol | 4.1.1.49 | OKG_RS05475 | -
ME1: malic enzyme (NAD) | L-malate + NAD+ => CO2 + NADH + Pyruvate | cytosol | 1.1.1.38 | OKG_RS10975 | -
FRD2: fumarate reductase | Fumarate + Menaquinol 8 => Menaquinone 8 + Succinate | cytosol | 1.3.99.1 | 1138920.3.161_22.peg | -
SUCD1: succinate dehydrogenase | FAD + Succinate <=> FADH2 + Fumarate | cytosol | 1.3.5.2 | OKG_RS04675 | -
FRD3: fumarate reductase | 2-Demethylmenaquinol 8 + Fumarate => 2-Demethylmenaquinone 8 + Succinate | cytosol | 1.3.99.1 | 1138920.3.161_22.peg | -
FRD7: fumarate reductase | Fumarate + Ubiquinol-8 => Ubiquinone-8 + Succinate | cytosol | 1.3.99.1 | - | -